Phenylalanine, tyrosine and tryptophan biosynthesis in an organism or community that the file does not name
Subsystem of MYb416 (Mvgnu/glyclact), a genome-scale metabolic model of an organism or community that the file does not name. It holds 4 reactions and 2 genes.
The model file names no subsystems; reactions are grouped by the subsystem or pathway that their identifiers have in BiGG, VMH, KEGG or MetaCyc, so a group may be only a fragment of its pathway.

reaction | equation | compartment | EC | gene rule | PMID
Anthranilate synthase 2 | Chorismate + Ammonium -> Anthranilate + H2O + H+ + Pyruvate | cytosol | 4.1.3.27 | DNICLGPH_04479 | -
C4HP | 3-(4-Hydroxyphenyl)pyruvate + H+ <-> 4-Hydroxyphenylacetaldehyde + CO2 | cytosol | - | - | -
QSDH | Pyrroloquinoline-quinone + Shikimate <-> 3-Dehydroshikimate + Reduced pyrroloquinoline-quinone | cytosol | - | DNICLGPH_04338 | -
Quinate dehydrogenase  pyrroloquinoline quinone | Pyrroloquinoline-quinone + Quinate <-> 3-Dehydroquinate + Reduced pyrroloquinoline-quinone | cytosol | 1.1.5.8, 1.1.99.25 | DNICLGPH_04338 | -

Genes: DNICLGPH_04479, DNICLGPH_04338